AGORA2 Yersinia enterocolitica FORC 002: Biotin metabolism
Organism: Yersinia enterocolitica FORC 002
7 reactions and 9 genes.

1. 8-amino-7-oxononanoate synthase (AOXSr), EC 2.3.1.47
   L-alanine + H+ + Pimeloyl-CoA <=> 8-Amino-7-oxononanoate + CO2 + CoA  (cytosol)
   Genes: Yersinia_enterocolitica_FORC_002__.RAST.CDS.1303

2. adenosylmethionine-8-amino-7-oxononanoate transaminase (AMAOTr), EC 2.6.1.62
   8-Amino-7-oxononanoate + S-Adenosyl-L-methionine <=> S-Adenosyl-4-methylthio-2-oxobutanoate + 7,8-Diaminononanoate  (cytosol)
   Genes: Yersinia_enterocolitica_FORC_002__.RAST.CDS.1301

3. dethiobiotin synthase (DBTS), EC 6.3.3.3
   ATP + CO2 + 7,8-Diaminononanoate => ADP + Dethiobiotin + 3 H+ + phosphate  (cytosol)
   Genes: Yersinia_enterocolitica_FORC_002__.RAST.CDS.2200 or Yersinia_enterocolitica_FORC_002__.RAST.CDS.1305

4. Biotin synthase (BTS4), EC 2.8.1.6
   S-Adenosyl-L-methionine + Dethiobiotin + Sulfur => Biotin + 5-Deoxyadenosine + H+ + L-methionine  (cytosol)
   Genes: Yersinia_enterocolitica_FORC_002__.RAST.CDS.1302

5. Biotin sulfoxide reductase (BSORx), EC 1.-.-.-
   d-biotin d-sulfoxide + H+ + NADH => Biotin + H2O + NAD+  (cytosol)
   Genes: Yersinia_enterocolitica_FORC_002__.RAST.CDS.3535

6. Biotin sulfoxide reductase (BSORy), EC 1.-.-.-
   d-biotin d-sulfoxide + H+ + NADPH => Biotin + H2O + NADP+  (cytosol)
   Genes: Yersinia_enterocolitica_FORC_002__.RAST.CDS.3535

7. biotin-carboxyl-carrier-protein:carbon-dioxide ligase (ADP-forming) (BTNCLi)
   Holocarboxylase (biotin covalent bound to Lys residue of apoC) + ATP + Bicarbonate => ADP + Carboxybiotin-carboxyl-carrier protein + H+ + phosphate  (cytosol)
   Genes: Yersinia_enterocolitica_FORC_002__.RAST.CDS.291 and Yersinia_enterocolitica_FORC_002__.RAST.CDS.3997 and unknown gene and Yersinia_enterocolitica_FORC_002__.RAST.CDS.3998

Genes: Yersinia_enterocolitica_FORC_002__.RAST.CDS.1301, Yersinia_enterocolitica_FORC_002__.RAST.CDS.1303, Yersinia_enterocolitica_FORC_002__.RAST.CDS.3535, Yersinia_enterocolitica_FORC_002__.RAST.CDS.291, Yersinia_enterocolitica_FORC_002__.RAST.CDS.3997, Yersinia_enterocolitica_FORC_002__.RAST.CDS.3998, Yersinia_enterocolitica_FORC_002__.RAST.CDS.1302, Yersinia_enterocolitica_FORC_002__.RAST.CDS.2200, Yersinia_enterocolitica_FORC_002__.RAST.CDS.1305